PS_utrecht_gapfilled_RCH2-TRHL-2 (NJPBioInfoProjects/bf768_final_project_psimiae_database): Cysteine and methionine metabolism
Organism: an organism or community that the file does not name
4 reactions.
The model file names no subsystems; reactions are grouped by the subsystem or pathway that their identifiers have in BiGG, VMH, KEGG or MetaCyc, so a group may be only a fragment of its pathway.

1. 5-Methyltetrahydropteroyltri-L-glutamate:L-homocysteine S-methyltransferase, EC 2.1.1.14
   Homocysteine + 5-Methyltetrahydropteroyltri-L-glutamate → L-Methionine + Tetrahydropteroyltri-L-glutamate  (cytosol)

2. ATP:L-methionine S-adenosyltransferase, EC 2.5.1.6
   H2O + L-Methionine + ATP → S-Adenosyl-L-methionine + Phosphate + PPi + H+  (cytosol)

3. L-Cysteine hydrogen-sulfide-lyase (deaminating; pyruvate-forming), EC 4.4.1.1, 4.1.99.1, 4.4.1.8, 4.4.1.28
   Pyruvate + NH3 + H+ + H2S → H2O + L-Cysteine  (cytosol)

4. L-Serine hydro-lyase (deaminating), EC 4.3.1.17
   H2O + Dehydroalanine → L-Serine  (cytosol)